guanosine nucleotides degradation II in an organism or community that the file does not name
Subsystem of output_orthofinder_from_UTI89 (PaulineGHG/aucomana), a genome-scale metabolic model of an organism or community that the file does not name. It holds 3 reactions and 6 genes.

1. UDP-sugar hydrolase (5'-nucleotidase)
   GMP + H2O => guanosine + phosphate  (cytosol)
   Genes: SF0425

2. guanosine hydrolase
   guanosine + H2O => D-ribofuranose + guanine  (cytosol)
   Genes: (SF0027) or (SF2247)

3. xanthine dehydrogenase iron-sulfur binding subunit
   xanthine + H2O + NAD+ <=> urate + NADH + H+  (cytosol)
   Genes: (SF2868) or (SF2869) or (SF2870)